Lactobacillus reuteri strain KLR1002 (Tjmoutinho/Lactobacillus): Nicotinate and nicotinamide metabolism
Organism: Limosilactobacillus reuteri
11 reactions and 10 genes.
The model file names no subsystems; reactions are grouped by the subsystem or pathway that their identifiers have in BiGG, VMH, KEGG or MetaCyc, so a group may be only a fragment of its pathway.

1. N-Ribosylnicotinamide:orthophosphate ribosyltransferase (rxn01646_c), EC 2.4.2.1
   Phosphate + N-Ribosylnicotinamide ⇌ H+ + Nicotinamide + Ribose 1-phosphate  (cytosol)
   Genes: 1598_._294_._peg_._1617

2. Nicotinamide amidohydrolase (rxn00938_c), EC 3.5.1.19, 3.5.1.4
   H2O + Nicotinamide → NH3 + Niacin  (cytosol)
   Genes: 1598_._294_._peg_._354

3. Nicotinate D-ribonucleoside:orthophosphate ribosyltransferase (rxn01647_c), EC 2.4.2.1
   Phosphate + Nicotinate D-ribonucleoside ⇌ H+ + Niacin + Ribose 1-phosphate  (cytosol)
   Genes: 1598_._294_._peg_._1617

4. Nicotinate D-ribonucleotide:diphosphate phosphoribosyltransferase (rxn01265_c), EC 2.4.2.11
   PPi + Nicotinate ribonucleotide ⇌ PRPP + Niacin  (cytosol)
   Genes: 1598_._294_._peg_._1484 or 1598_._294_._peg_._355

5. Nicotinate-nucleotide:pyrophosphate phosphoribosyltransferase (carboxylating) (rxn02402_c), EC 2.4.2.19
   H+ + PRPP + Quinolinate → CO2 + PPi + Nicotinate ribonucleotide  (cytosol)
   Genes: 1598_._294_._peg_._2740

6. ATP:nicotinamide-nucleotide adenylyltransferase (rxn02155_c), EC 2.7.7.1, 2.7.7.18
   ATP + Nicotinate ribonucleotide ⇌ PPi + Deamido-NAD  (cytosol)
   Genes: 1598_._294_._peg_._884 or 1598_._294_._peg_._884

7. deamido-NAD+:ammonia ligase (AMP-forming) (rxn00138_c), EC 6.3.1.5, 6.3.5.1
   ATP + NH3 + Deamido-NAD → NAD + PPi + AMP + 2 H+  (cytosol)
   Genes: 1598_._294_._peg_._1485

8. ATP:N-ribosylnicotinamide 5'-phosphotransferase (rxn01671_c), EC 2.7.1.22
   ATP + N-Ribosylnicotinamide ⇌ ADP + H+ + Nicotinamide ribonucleotide  (cytosol)
   Genes: 1598_._294_._peg_._1812

9. ATP:nicotinamide-nucleotide adenylyltransferase (rxn00105_c), EC 2.7.7.1, 2.7.7.18
   ATP + Nicotinamide ribonucleotide ⇌ NAD + PPi  (cytosol)
   Genes: 1598_._294_._peg_._884

10. ATP:NAD+ 2'-phosphotransferase (rxn00077_c), EC 2.7.1.23
   ATP + NAD ⇌ NADP + ADP + H+  (cytosol)
   Genes: 1598_._294_._peg_._2702

11. 2,6-dihydroxypseudooxynicotinehydrolase (rxn07346_c), EC 3.7.1.-, 3.7.1.19
   H2O + 2,6-Dihydroxypseudooxynicotine ⇌ H+ + 2,6-Dihydroxypyridine + 4-Methylaminobutyrate  (cytosol)
   Genes: 1598_._294_._peg_._418

Genes: 1598_._294_._peg_._2740, 1598_._294_._peg_._354, 1598_._294_._peg_._884, 1598_._294_._peg_._1617, 1598_._294_._peg_._1484, 1598_._294_._peg_._355, 1598_._294_._peg_._1812, 1598_._294_._peg_._2702, 1598_._294_._peg_._418, 1598_._294_._peg_._1485